iCdJ794_metdraw (csbl/Jenior_CdifficileGENRE_2021): Citrate cycle (TCA cycle)
Organism: Clostridioides difficile 630
7 reactions and 8 genes.
The model file names no subsystems; reactions are grouped by the subsystem or pathway that their identifiers have in BiGG, VMH, KEGG or MetaCyc, so a group may be only a fragment of its pathway.

reaction | equation | compartment | EC | gene rule | PMID
rxn00505_c: Isocitrate:NAD+ oxidoreductase (decarboxylating) | NAD + Isocitrate -> NADH + CO2 + 2-Oxoglutarate | cytosol | 1.1.1.286, 1.1.1.41 | 272563.8.peg.872 | -
rxn01388_c: isocitrate hydro-lyase (cis-aconitate-forming) | Isocitrate <-> H2O + cis-Aconitate | cytosol | 4.2.1.3 | 272563.8.peg.871 | -
rxn00974_c: citrate hydro-lyase (cis-aconitate-forming) | Citrate <-> H2O + cis-Aconitate | cytosol | 4.2.1.3, 4.2.1.4 | 272563.8.peg.871 | -
rxn00256_c: acetyl-CoA:oxaloacetate C-acetyltransferase (thioester-hydrolysing) | H2O + Oxaloacetate + Acetyl-CoA -> Citrate + H+ + CoA | cytosol | 2.3.3.1, 2.3.3.16, 2.3.3.3 | 272563.8.peg.1040 or 272563.8.peg.2022 | -
rxn00799_c: Fumarate hydratase | H2O + Fumarate <-> L-Malate | cytosol | 4.2.1.2 | CD630_10030 and CD630_10040 | -
rxn25164_c: Succinyl-CoA synthase | Acetyl-CoA + Succinate <-> 2 H+ + Acetate + Succinyl-CoA | cytosol | 2.8.3.18 | CD630_21960 | -
rxn00285_c: Succinate:CoA ligase (ADP-forming) | Succinate + ATP + CoA -> Succinyl-CoA + ADP + Phosphate + 2 H+ | cytosol | 6.2.1.5 | test | -